# Lysine degradation - Acinetobacter sp. ESL0695
KEGG pathway aces00310
Organism: Acinetobacter sp. ESL0695
Projected from a reference pathway through KEGG orthologs, so not all of it need apply to this organism.
Only part of this genome's gene assignments is listed here.
Class: Metabolism > Amino acid metabolism

## Reactions
  [Dihydrolipoyllysine-residue succinyltransferase] S-glutaryldihydrolipoyllysine => Glutaryl-CoA. Glutaryl-CoA + Enzyme N6-(dihydrolipoyl)lysine <=> CoA + [Dihydrolipoyllysine-residue succinyltransferase] S-glutaryldihydrolipoyllysine (R02571, EC 2.3.1.61). Catalysed by 2-oxoglutarate dehydrogenase E2 component (dihydrolipoamide succinyltransferase): odhB (OZX61_08080).
  Enzyme N6-(dihydrolipoyl)lysine => Enzyme N6-(lipoyl)lysine. Enzyme N6-(dihydrolipoyl)lysine + NAD+ <=> Enzyme N6-(lipoyl)lysine + NADH + H+ (R07618, EC 1.8.1.4). Catalysed by dihydrolipoyl dehydrogenase: lpdA (OZX61_08075).
